Transport, Outer Membrane Porin in an organism or community that the file does not name
Subsystem of P3_C10 (Mvgnu/glyclact), a genome-scale metabolic model of an organism or community that the file does not name. It holds 120 reactions and 3 genes.
The model file names no subsystems; reactions are grouped by the subsystem or pathway that their identifiers have in BiGG, VMH, KEGG or MetaCyc, so a group may be only a fragment of its pathway.

1. 4-hydroxy-benzyl alcohol transport via diffusion (extracellular to periplasm)
   4-Hydroxy-benzyl alcohol [extracellular space] ⇌ 4-Hydroxy-benzyl alcohol [periplasm]
   Genes: DEICAJGL_03436
   MetaNetX MNXR95007

2. Acetate transport via diffusion (extracellular to periplasm)
   Acetate [extracellular space] ⇌ Acetate [periplasm]
   Genes: DEICAJGL_03436
   Rhea 27814, 27815; MetaNetX MNXR95431

3. Butanesulfonate transport via diffusion (extracellular to periplasm)
   Butanesulfonate [extracellular space] ⇌ Butanesulfonate [periplasm]
   Genes: DEICAJGL_03436
   MetaNetX MNXR96351

4. Butyrate transport via diffusion (extracellular to periplasm)
   Butyrate (n-C4:0) [extracellular space] ⇌ Butyrate (n-C4:0) [periplasm]
   Genes: DEICAJGL_03436
   MetaNetX MNXR96352

5. Calcium (Ca+2) transport via diffusion (extracellular to periplasm), EC 3.6.3.8
   Calcium [extracellular space] ⇌ Calcium [periplasm]
   Genes: DEICAJGL_03436
   Rhea 29671, 29672; MetaNetX MNXR96436

6. Cadmium (Cd+2) transport via diffusion (extracellular to periplasm)
   Cadmium [extracellular space] ⇌ Cadmium [periplasm]
   Genes: DEICAJGL_03436
   Rhea 28707, 28708; MetaNetX MNXR96499

7. Chloride (Cl-1) transport via diffusion (extracellular to periplasm)
   Chloride [extracellular space] ⇌ Chloride [periplasm]
   Genes: DEICAJGL_03436
   Rhea 29823, 29824; MetaNetX MNXR96797

8. CO2 transport via diffusion (extracellular to periplasm)
   CO2 [extracellular space] ⇌ CO2 [periplasm]
   Genes: DEICAJGL_03436 (can also be spontaneous)
   MetaNetX MNXR96810

9. Cobalt (Co+2) transport via diffusion (extracellular to periplasm)
   Co2+ [extracellular space] ⇌ Co2+ [periplasm]
   Genes: DEICAJGL_03436
   Rhea 28578, 28579; MetaNetX MNXR96821

10. Copper (Cu+2) transport via diffusion (extracellular to periplasm)
   Copper [extracellular space] ⇌ Copper [periplasm]
   Genes: DEICAJGL_03436
   Rhea 28703, 28704; MetaNetX MNXR96951

11. Copper (Cu+1) transport via diffusion (extracellular to periplasm)
   Cu+ [extracellular space] ⇌ Cu+ [periplasm]
   Genes: DEICAJGL_03436
   MetaNetX MNXR96954

12. Ethanesulfonate transport via diffusion (extracellular to periplasm)
   Ethanesulfonate [extracellular space] ⇌ Ethanesulfonate [periplasm]
   Genes: DEICAJGL_03436
   MetaNetX MNXR97978

13. Ethanol transport via diffusion (extracellular to periplasm)
   Ethanol [extracellular space] ⇌ Ethanol [periplasm]
   Genes: DEICAJGL_03436
   Rhea 35267, 35268; MetaNetX MNXR97980

14. Iron (II) transport via diffusion (extracellular to periplasm)
   Fe2+ [extracellular space] ⇌ Fe2+ [periplasm]
   Genes: DEICAJGL_03436 or DEICAJGL_04501
   Rhea 28486, 28487; MetaNetX MNXR99505

15. Iron (III) transport via diffusion (extracellular to periplasm)
   Iron (Fe3+) [extracellular space] ⇌ Iron (Fe3+) [periplasm]
   Genes: DEICAJGL_03436
   Rhea 34971, 34972; MetaNetX MNXR99522

16. Formate transport via diffusion (extracellular to periplasm)
   Formate [extracellular space] ⇌ Formate [periplasm]
   Genes: DEICAJGL_03436
   Rhea 29679, 29680; MetaNetX MNXR99620

17. D-galacturonate transport via diffusion (extracellular to periplasm)
   D-Galacturonate [extracellular space] ⇌ D-Galacturonate [periplasm]
   Genes: DEICAJGL_03436
   MetaNetX MNXR100021

18. D-glucuronat transport via diffusion (extracellular to periplasm)
   D-Glucuronate [extracellular space] ⇌ D-Glucuronate [periplasm]
   Genes: DEICAJGL_03436
   MetaNetX MNXR100235

19. Glycerol transport via diffusion (extracellular to periplasm)
   Glycerol [extracellular space] ⇌ Glycerol [periplasm]
   Genes: DEICAJGL_03436
   Rhea 29675, 29676; MetaNetX MNXR100343

20. H2O transport via diffusion (extracellular to periplasm)
   H2O [extracellular space] ⇌ H2O [periplasm]
   Genes: DEICAJGL_03436 (can also be spontaneous)
   Rhea 29667, 29668; MetaNetX MNXR98641

21. Hydrogen transport via diffusion (extracellular to periplasm)
   Hydrogen [extracellular space] ⇌ Hydrogen [periplasm]
   Genes: DEICAJGL_03436
   MetaNetX MNXR100495

22. Hypoxanthine transport via diffusion (extracellular to periplasm)
   Hypoxanthine [extracellular space] ⇌ Hypoxanthine [periplasm]
   Genes: DEICAJGL_03436
   MetaNetX MNXR100749

23. Proton transport via diffusion (extracellular to periplasm)
   H+ [extracellular space] ⇌ H+ [periplasm]
   Genes: DEICAJGL_03436
   Rhea 34979, 34980; MetaNetX MNXR100765

24. L-isoleucine transport via diffusion (extracellular to periplasm)
   L-Isoleucine [extracellular space] ⇌ L-Isoleucine [periplasm]
   Genes: DEICAJGL_03436
   MetaNetX MNXR100824

25. Isethionate transport via diffusion (extracellular to periplasm)
   Isethionic acid [extracellular space] ⇌ Isethionic acid [periplasm]
   Genes: DEICAJGL_03436
   MetaNetX MNXR100881

26. Potassium transport via diffusion (extracellular to periplasm)
   Potassium [extracellular space] ⇌ Potassium [periplasm]
   Genes: DEICAJGL_03436
   Rhea 29463, 29464; MetaNetX MNXR100950

27. L-leucine transport via diffusion (extracellular to periplasm)
   L-Leucine [extracellular space] ⇌ L-Leucine [periplasm]
   Genes: DEICAJGL_03436
   MetaNetX MNXR101057

28. L-lysine transport via diffusion (extracellular to periplasm)
   L-Lysine [extracellular space] ⇌ L-Lysine [periplasm]
   Genes: DEICAJGL_03436
   MetaNetX MNXR101269

29. Methanol transport via diffusion (extracellular to periplasm)
   Methanol [extracellular space] ⇌ Methanol [periplasm]
   Genes: DEICAJGL_03436 (can also be spontaneous)
   Rhea 34871, 34872; MetaNetX MNXR101464

30. Magnesium (Mg+2) transport via diffusion (extracellular to periplasm)
   Magnesium [extracellular space] ⇌ Magnesium [periplasm]
   Genes: DEICAJGL_03436
   Rhea 29827, 29828; MetaNetX MNXR101507

31. Manganese (Mn+2) transport via diffusion (extracellular to periplasm)
   Manganese [extracellular space] ⇌ Manganese [periplasm]
   Genes: DEICAJGL_03436
   Rhea 28699, 28700; MetaNetX MNXR101670

32. Molybdate transport via diffusion (extracellular to periplasm)
   Molybdate [extracellular space] ⇌ Molybdate [periplasm]
   Genes: DEICAJGL_03436
   Rhea 34907, 34908; MetaNetX MNXR101690

33. Methanesulfonate transport via diffusion (extracellular to periplasm)
   Methanesulfonate [extracellular space] ⇌ Methanesulfonate [periplasm]
   Genes: DEICAJGL_03436
   MetaNetX MNXR101742

34. Sodium transport via diffusion (extracellular to periplasm)
   Sodium [extracellular space] ⇌ Sodium [periplasm]
   Genes: DEICAJGL_03436
   Rhea 34963, 34964; MetaNetX MNXR101804

35. Ammonia transport via diffusion (extracellular to periplasm)
   Ammonium [extracellular space] ⇌ Ammonium [periplasm]
   Genes: DEICAJGL_03436 (can also be spontaneous)
   Rhea 28747, 28748; MetaNetX MNXR101950

36. Nickel transport via diffusion (extracellular to periplasm)
   Nickel [extracellular space] ⇌ Nickel [periplasm]
   Genes: DEICAJGL_03436
   Rhea 29831, 29832; MetaNetX MNXR101958

37. Nitrite transport via diffusion (extracellular to periplasm)
   Nitrite [extracellular space] ⇌ Nitrite [periplasm]
   Genes: DEICAJGL_03436
   Rhea 28983, 28984; MetaNetX MNXR101912

38. Nitrate transport via diffusion (extracellular to periplasm)
   Nitrate [extracellular space] ⇌ Nitrate [periplasm]
   Genes: DEICAJGL_03436
   Rhea 34923, 34924; MetaNetX MNXR101992

39. Oxygen transport via diffusion (extracellular to periplasm)
   O2 [extracellular space] ⇌ O2 [periplasm]
   Genes: none (spontaneous)
   MetaNetX MNXR102090

40. Phosphate transport via diffusion (extracellular to periplasm)
   Phosphate [extracellular space] ⇌ Phosphate [periplasm]
   Genes: DEICAJGL_03436
   Rhea 32823, 32824; MetaNetX MNXR102871

41. Propionate transport via diffusion
   Propionate (n-C3:0) [extracellular space] ⇌ Propionate (n-C3:0) [periplasm]
   Genes: DEICAJGL_03436
   MetaNetX MNXR103094

42. Pyruvate transport via diffusion (extracellular to periplasm)
   Pyruvate [extracellular space] ⇌ Pyruvate [periplasm]
   Genes: DEICAJGL_03436
   MetaNetX MNXR103384

43. Sulfite transport via diffusion (extracellular to periplasm)
   Sulfite [extracellular space] ⇌ Sulfite [periplasm]
   Genes: DEICAJGL_03436
   MetaNetX MNXR104460

44. Sulfate transport via diffusion (extracellular to periplasm)
   Sulfate [extracellular space] ⇌ Sulfate [periplasm]
   Genes: DEICAJGL_03436 or DEICAJGL_05646
   Rhea 34983, 34984; MetaNetX MNXR104469

45. Sulfoaceate transport via diffusion (extracellular to periplasm)
   Sulfoacetate [extracellular space] ⇌ Sulfoacetate [periplasm]
   Genes: DEICAJGL_03436
   MetaNetX MNXR104646

46. Taurine transport via diffusion (extracellular to periplasm)
   Taurine [extracellular space] ⇌ Taurine [periplasm]
   Genes: DEICAJGL_03436
   MetaNetX MNXR104733

47. Thiosulfate transport via diffusion (extracellular to periplasm)
   Thiosulfate [extracellular space] ⇌ Thiosulfate [periplasm]
   Genes: DEICAJGL_03436
   Rhea 32807, 32808; MetaNetX MNXR104966

48. L-valine transport via diffusion (extracellular to periplasm)
   L-Valine [extracellular space] ⇌ L-Valine [periplasm]
   Genes: DEICAJGL_03436
   Rhea 29703, 29704; MetaNetX MNXR105190

49. Zinc (Zn+2) transport via diffusion (extracellular to periplasm)
   Zinc [extracellular space] ⇌ Zinc [periplasm]
   Genes: DEICAJGL_03436
   Rhea 29351, 29352; MetaNetX MNXR105280

Boundary reactions, extracellular space, both ways: Meso-2,6-Diaminoheptanedioate; D-Glycerate 2-phosphate; L-alanine-D-glutamate-meso-2,6-diaminoheptanedioate; 3-Phospho-D-glycerate; 4 Hydroxyphenylacetic acid C8H8O3; 4-Aminobutanoate; Acetoacetate; N-Acetyl-D-glucosamine; Cis-Aconitate; O-Acetyl-L-serine; Adenine; 2-Aminoethylphosphonate; 2-Oxoglutarate; D-Alanyl-D-alanine; D-Allose; AMP; N-Acetyl-D-glucosamine(anhydrous)N-Acetylmuramic acid; Arsenite; Beta-Alanine; Choline; Citrate; CMP; Hydrogen cyanide; DAMP; Decanoate (n-C10:0); DCMP; DGMP; DIMP C10H12N4O7P; Deoxyinosine; D-Serine; DTMP; DUMP; D-Lactate; Sn-Glycero-3-phosphocholine; Sn-Glycero-3-phosphoethanolamine; Sn-Glycero-3-phospho-1-inositol; Glycerophosphoserine; D-Galactarate; D-Gluconate; D-Glucarate; L-Glutamine; Glycine betaine; Glycolate; GMP; Guanosine; Hexanoate (n-C6:0); Isocitrate; IMP; L-alanine-L-glutamate; L-Lactate; D-Methionine; Octanoate (n-C8:0); Ornithine; Phenylacetaldehyde; Phenethylamine; Phosphoenolpyruvate; (R)-Pantothenate; Propanal; L-Prolinylglycine; L-Proline; Putrescine; D-Ribose; Salmochelin-SX; Selenate; Selenite; Sucrose; Thiocyanate; L-Threonine; Tetracycline; UMP; Xanthosine 5'-phosphate.

Genes: DEICAJGL_03436, DEICAJGL_04501, DEICAJGL_05646